SRR9205866.asm1 (Gibbons-Lab/2021_microbiome_course_data): Methylglyoxal Metabolism
Organism: an organism or community that the file does not name
5 reactions and 11 genes.
The model file names no subsystems; reactions are grouped by the subsystem or pathway that their identifiers have in BiGG, VMH, KEGG or MetaCyc, so a group may be only a fragment of its pathway.

1. Aminoacetone:oxygen oxidoreductase(deaminating)(flavin-containing) (AACTOOR), EC 1.4.3.21, 1.4.3.4, 1.4.3.6
   Aminoacetone + H2O + O2 → Hydrogen peroxide + Methylglyoxal + Ammonium  (cytosol)
   Rhea 28186, 28187; KEGG R02529; MetaNetX MNXR95149

2. Aldose reductase (methylglyoxal) (ALR2), EC 1.1.1.-
   H+ + Methylglyoxal + NADPH → Acetol cytosol + NADP+  (cytosol)
   Genes: k141_104_189 or k141_1_38 or k141_1_9 or k141_28_9 or k141_69_110 or k141_94_143 or k141_94_144 or k141_94_175
   Rhea 27986, 27987; KEGG R02528; MetaNetX MNXR95788

3. D-Lactaldehyde:NAD+ 1-oxidoreductase (LALDO2x), EC 1.1.1.78, 1.1.1.79
   H+ + Methylglyoxal + NADH → D-Lactaldehyde + NAD+  (cytosol)
   Genes: k141_28_11 or k141_28_9
   Rhea 24528, 24529; KEGG R02527; MetaNetX MNXR101008

4. Lacaldehyde reductase (R-propane-1,2-diol forming) (LCARR), EC 1.1.1.77
   H+ + D-Lactaldehyde + NADH ⇌ (R)-Propane-1,2-diol + NAD+  (cytosol)
   Genes: k141_104_180 or k141_28_9
   Rhea 23872, 23873; KEGG R03080; MetaNetX MNXR95713

5. Hydroxyacylglutathione hydrolase (GLYOX), EC 3.1.2.6
   H2O + (R)-S-Lactoylglutathione → Reduced glutathione + H+ + D-Lactate  (cytosol)
   Genes: k141_111_100
   Rhea 25245, 25246; KEGG R01736; MetaNetX MNXR100353

Genes: k141_104_189, k141_1_38, k141_1_9, k141_28_9, k141_69_110, k141_94_143, k141_94_144, k141_94_175, k141_111_100, k141_28_11, k141_104_180